One subsystem of ecoli_k12 (kshitijtandon/fisabio-gapseq-workshop), a genome-scale metabolic model of an organism or community that the file does not name: 15 reactions and 11 genes.

- Homocysteine + 5-Methyltetrahydrofolate => L-Methionine + Tetrahydrofolate in the cytosol. 5-Methyltetrahydrofolate:L-homocysteine S-methyltransferase (EC 2.1.1.13), encoded by NP_418443.1.
- NAD + Tetrahydrofolate <=> H+ + NADH + Dihydrofolate in the cytosol. 5,6,7,8-Tetrahydrofolate:NAD+ oxidoreductase (EC 1.5.1.3, 1.5.1.4), encoded by (NP_414590.1 or NP_416123.1) and (NP_415205.1 or NP_415619.1 or NP_416138.1).
- NADP + Tetrahydrofolate <=> H+ + NADPH + Dihydrofolate in the cytosol. 5,6,7,8-Tetrahydrofolate:NADP+ oxidoreductase (EC 1.5.1.3, 1.5.1.4), encoded by (NP_414590.1 or NP_416123.1) and (NP_415205.1 or NP_415619.1 or NP_416138.1).
- NAD + Dihydrofolate <=> H+ + NADH + Folate in the cytosol. Dihydrofolate:NAD+ oxidoreductase (EC 1.5.1.3, 1.5.1.4), encoded by (NP_414590.1 or NP_416123.1) and (NP_415205.1 or NP_415619.1 or NP_416138.1).
- H+ + NADPH + Folate => NADP + Dihydrofolate in the cytosol. Dihydrofolate:NADP+ oxidoreductase (EC 1.5.1.3, 1.5.1.4), encoded by (NP_414590.1 or NP_416123.1) and (NP_415205.1 or NP_415619.1 or NP_416138.1).
- 2 H+ + 2 NADPH + Folate => 2 NADP + Tetrahydrofolate in the cytosol. 5,6,7,8-tetrahydrofolate:NADP+ oxidoreductase (EC 1.5.1.3, 1.5.1.4), encoded by (NP_414590.1 or NP_416123.1) and (NP_415205.1 or NP_415619.1 or NP_416138.1).
- H2O + Glycine + 5-10-Methylenetetrahydrofolate <=> L-Serine + Tetrahydrofolate in the cytosol. 5,10-Methylenetetrahydrofolate:glycine hydroxymethyltransferase (EC 2.1.2.1), encoded by NP_417046.1.
- L-Serine + H4MPT => H2O + Glycine + 5,10-Methylenetetrahydromethanopterin in the cytosol. 5,10-methylenetetrahydromethanopterin:glycine hydroxymethyltransferase (EC 2.1.2.1), encoded by NP_417046.1. Closed in the default model.
- 5-10-Methylenetetrahydrofolate + dUMP + FMNH2 <=> H+ + FMN + Tetrahydrofolate + dTMP in the cytosol. TMDSf (EC 2.1.1.45), encoded by NP_417304.1.
- 2 H+ + 2 NADH + Folate => 2 NAD + Tetrahydrofolate in the cytosol. 5,6,7,8-Tetrahydrofolate:NAD+ oxidoreductase (EC 1.5.1.3, 1.5.1.4), encoded by (NP_414590.1 or NP_416123.1) and (NP_415205.1 or NP_415619.1 or NP_416138.1).
- NADP + 5-10-Methylenetetrahydrofolate <=> NADPH + 5-10-Methenyltetrahydrofolate in the cytosol. 5,10-methylenetetrahydrofolate:NADP+ oxidoreductase (EC 1.5.1.5), encoded by NP_415062.1.
- H2O + 5-10-Methenyltetrahydrofolate <=> H+ + 10-Formyltetrahydrofolate in the cytosol. 5,10-Methenyltetrahydrofolate 5-hydrolase(decyclizing) (EC 3.5.4.9), encoded by NP_415062.1.
- 5-10-Methylenetetrahydrofolate + dUMP => Dihydrofolate + dTMP in the cytosol. 5,10-Methylenetetrahydrofolate:dUMP C-methyltransferase (EC 2.1.1.45), encoded by NP_417304.1.
- ATP + 5-Formyltetrahydrofolate => Phosphate + ADP + 5-10-Methenyltetrahydrofolate in the cytosol. 5-Formyltetrahydrofolate cyclo-ligase (ADP-forming) (EC 6.3.3.2), encoded by NP_417387.3.
- 5-Methyltetrahydropteroyltri-L-glutamate + Selenohomocysteine <=> Tetrahydropteroyltri-L-glutamate + Selenomethionine in the cytosol. 5-methyltetrahydropteroyltri-L-glutamate:L-selenohomocysteine Se-methyltransferase (EC 2.1.1.14), encoded by NP_418273.1 or NP_418443.1.

Genes: NP_414590.1, NP_416123.1, NP_415205.1, NP_415619.1, NP_416138.1, NP_417046.1, NP_418443.1, NP_415062.1, NP_417304.1, NP_417387.3, NP_418273.1

Subsystem: N10-formyl-tetrahydrofolate biosynthesis